Path2Models BMID000000141860: Biosynthesis of unsaturated fatty acids
Organism: Acidovorax avenae (strain ATCC 19860 / DSM 7227 / JCM 20985 / NCPPB 1011)
10 reactions and 18 genes.
The model assigns no subsystems; reactions are grouped by the KEGG pathway of their KEGG reaction, so a group may be only a fragment of its pathway. Arrows are two-way because the pipeline did not curate directions.

- H(+) + NADH(2-) + (2E)-Octadecenoyl-[acp] ⇌ Octadecanoyl-[acyl-carrier protein] + NAD(+) in the intracellular. R07765 (EC 1.3.1.93), encoded by fabI or fabI.
- Oleoyl-[acyl-carrier protein] + 2 H2O + an oxidized electron acceptor ⇌ Octadecanoyl-[acyl-carrier protein] + AH2 + dioxygen in the intracellular. Acyl-[acyl-carrier-protein],hydrogen-donor:oxygen oxidoreductase (EC 1.14.19.2), encoded by ACAV_RS16345.
- 2 H(+) + 2 ferrocytochrome b5 + stearoyl-CoA(4-) + dioxygen ⇌ 2 ferricytochrome b5 + 2 H2O + oleoyl-CoA(4-) in the intracellular. steroyl-CoA,hydrogen-donor:oxygen oxidoreductase (EC 1.14.19.1), encoded by ACAV_RS16345.
- H2O + oleoyl-CoA(4-) ⇌ H(+) + CoA + oleate in the intracellular. Oleoyl-CoA hydrolase (EC 3.1.2.-, 3.1.2.2, 3.1.2.20), encoded by ACAV_RS11180.
- H2O + (2E)-Octadecenoyl-[acp] ⇌ 3-Hydroxyoctadecanoyl-[acp] in the intracellular. R07764 (EC 4.2.1.134), encoded by fabZ.
- H(+) + 3-Oxostearoyl-[acp] + NADPH ⇌ 3-Hydroxyoctadecanoyl-[acp] + NADP(+) in the intracellular. R07763 (EC 1.1.1.100), encoded by ACAV_RS05135 or fabG or ACAV_RS06755 or ACAV_RS12585 or ACAV_RS21910.
- H(+) + 3-oxooctadecanoyl-CoA(4-) + NADPH ⇌ 3-hydroxyoctadecanoyl-CoA(4-) + NADP(+) in the intracellular. R07759 (EC 1.1.1.-, 1.1.1.211, 1.1.1.330), encoded by ACAV_RS05135 or fabG or ACAV_RS06755 or ACAV_RS12585 or ACAV_RS21910.
- CO(2) + 3-Oxostearoyl-[acp] + holo-[acyl-carrier protein] ⇌ carboxyacetyl-[acyl-carrier protein] + palmitoyl-[acyl-carrier protein] in the intracellular. R07762 (EC 2.3.1.179, 2.3.1.199, 2.3.1.41), encoded by fabF or fabF or ACAV_RS06750 or ACAV_RS06765 or ACAV_RS16675 or fabB.
- H2O + palmitoyl-CoA ⇌ H(+) + palmitate + CoA in the intracellular. Palmitoyl-CoA hydrolase (EC 3.1.2.2, 3.1.2.22), encoded by ACAV_RS19815 or ACAV_RS11180 or ACAV_RS03415 or ACAV_RS11945 or ACAV_RS22345.
- H2O + stearoyl-CoA(4-) ⇌ H(+) + CoA + stearate in the intracellular. Stearoyl-CoA hydrolase (EC 3.1.2.2, 3.1.2.20), encoded by ACAV_RS11180.